Glutathione metabolism - Cutibacterium acnes hdn-1
KEGG pathway pacn00480
Organism: Cutibacterium acnes hdn-1 (Prokaryotes > Bacteria > Actinomycetota > Cutibacterium)
Projected from a reference pathway through KEGG orthologs, so not all of it need apply to this organism.
Only part of this genome's gene assignments is listed here.
Class: Metabolism > Metabolism of other amino acids

Reactions
* 5-Oxoproline => L-Glutamate. ATP + 5-Oxoproline + 2 H2O <=> ADP + Orthophosphate + L-Glutamate (R00251, EC 3.5.2.9). Catalysed by 5-oxoprolinase (ATP-hydrolysing) subunit A: TIA1EST1_01430.
* Cys-Gly => Glycine + L-Cysteine. Cys-Gly + H2O <=> L-Cysteine + Glycine (R00899, EC 3.4.11.1, 3.4.11.2). Catalysed by leucyl aminopeptidase: TIA1EST1_03500; aminopeptidase N: TIA1EST1_07965, TIA1EST1_09770.
* R-S-Cysteinylglycine => S-Substituted L-cysteine + Glycine. R-S-Cysteinylglycine + H2O <=> S-Substituted L-cysteine + Glycine (R04951, EC 3.4.11.1, 3.4.11.2). Catalysed by leucyl aminopeptidase: TIA1EST1_03500; aminopeptidase N: TIA1EST1_07965, TIA1EST1_09770.
* NADP+ => NADPH. Isocitrate + NADP+ <=> 2-Oxoglutarate + CO2 + NADPH + H+ (R00267, EC 1.1.1.42). Catalysed by isocitrate dehydrogenase: TIA1EST1_08580.
* NADP+ => NADPH. 6-Phospho-D-gluconate + NADP+ <=> D-Ribulose 5-phosphate + CO2 + NADPH + H+ (R01528, EC 1.1.1.44). Catalysed by 6-phosphogluconate dehydrogenase: TIA1EST1_07975.
* NADP+ => NADPH. beta-D-Glucose 6-phosphate + NADP+ <=> D-Glucono-1,5-lactone 6-phosphate + NADPH + H+ (R02736, EC 1.1.1.363, 1.1.1.49). Catalysed by glucose-6-phosphate 1-dehydrogenase: TIA1EST1_07815.
